Thiamine metabolism in Salmonella enterica subsp enterica serovar Agona str 50 E 08
Subsystem of AGORA2 Salmonella enterica subsp enterica serovar Agona str 50 E 08, a genome-scale metabolic model of Salmonella enterica subsp enterica serovar Agona str 50 E 08, version 2.01. It holds 15 reactions and 23 genes.

1. 4-amino-5-hydroxymethyl-2-methylpyrimidine synthetase (AHMMPS)
   5-amino-1-(5-phospho-D-ribosyl)imidazole + Water -> 4-Amino-5-hydroxymethyl-2-methylpyrimidine + glycolaldehyde + 0.5 O2 + hydrogenphosphate  (cytosol)
   Genes: SA50_RS27545
   MetaNetX MNXR80464

2. hydroxymethylpyrimidine kinase (ATP) (HMPK1), EC 2.7.1.49
   4-Amino-5-hydroxymethyl-2-methylpyrimidine + ATP -> 4-Amino-2-methyl-5-phosphomethylpyrimidine + ADP + proton  (cytosol)
   Genes: SA50_RS18505
   MetaNetX MNXR2985

3. phosphomethylpyrimidine kinase (PMPK), EC 2.7.4.7
   4-Amino-2-methyl-5-phosphomethylpyrimidine + ATP -> 2-Methyl-4-amino-5-hydroxymethylpyrimidine diphosphate + ADP  (cytosol)
   Genes: 1265662.3.2551_18.peg
   MetaNetX MNXR69768

4. thiamine-phosphate diphosphorylase (TMPPP), EC 2.5.1.3
   2-Methyl-4-amino-5-hydroxymethylpyrimidine diphosphate + 4-Methyl-5-(2-phosphoethyl)-thiazole + proton -> Diphosphate + Thiamin monophosphate  (cytosol)
   Genes: SA50_RS27540
   MetaNetX MNXR55960

5. Thiamin Phosphatase (THMP), EC 3.1.3.1, 3.1.3.100, 3.1.3.2
   Water + Thiamin monophosphate -> hydrogenphosphate + Thiamin  (cytosol)
   Genes: WP_000830109.1
   KEGG R02135; MetaNetX MNXR104823

6. thiamine kinase (TMK), EC 2.7.1.89
   ATP + Thiamin -> ADP + proton + Thiamin monophosphate  (cytosol)
   Genes: (WP_001257320.1 or SA50_RS11540) or WP_001030540.1

7. thiamine-phosphate kinase (TMPK), EC 2.7.4.16
   ATP + Thiamin monophosphate -> ADP + Thiamine diphosphate  (cytosol)
   Genes: WP_000752134.1 or SA50_RS21440

8. Thiamine-phosphate diphosphorylase (TMPPP_1)
   2-Methyl-4-amino-5-hydroxymethylpyrimidine diphosphate + 4-Methyl-5-[2-(phosphonooxy)ethyl]-1,3-thiazole-2-carboxylate + 2 proton <-> Carbon dioxide + Diphosphate + Thiamin monophosphate  (cytosol)
   Genes: 1265662.3.4520_5.peg

9. thiaminase (TMN), EC 3.5.99.2
   Water + Thiamin -> 4-Amino-5-hydroxymethyl-2-methylpyrimidine + 4-Methyl-5-(2-hydroxyethyl)-thiazole + proton  (cytosol)
   Genes: SA50_RS27345 or WP_001237059.1
   MetaNetX MNXR5106

10. hydroxyethylthiazole kinase (HETZK), EC 2.7.1.50
   4-Methyl-5-(2-hydroxyethyl)-thiazole + ATP -> 4-Methyl-5-(2-phosphoethyl)-thiazole + ADP + proton  (cytosol)
   Genes: WP_001182167.1 or SA50_RS18500
   MetaNetX MNXR2946

11. 4-amino-2-methyl-5-phosphomethylpyrimidine synthetase (AMPMS2)
   5-amino-1-(5-phospho-D-ribosyl)imidazole + Water + Nicotinamide adenine dinucleotide -> 4-Amino-2-methyl-5-phosphomethylpyrimidine + 2 Formate + 3 proton + Nicotinamide adenine dinucleotide - reduced  (cytosol)
   MetaNetX MNXR68362

12. 4-amino-2-methyl-5-phosphomethylpyrimidine synthetase (AMPMS3)
   5-amino-1-(5-phospho-D-ribosyl)imidazole + S-Adenosyl-L-methionine -> 4-Amino-2-methyl-5-phosphomethylpyrimidine + carbon monoxide + 5-Deoxyadenosine + Formate + 2 proton + L-methionine  (cytosol)
   Genes: 1265662.3.4521_16.peg

13. tRNA uracil 4-sulfurtransferase (THII)
   Adenylyl-[ThiS protein] + S-sulfanylcysteine-[IscS protein] + Nicotinamide adenine dinucleotide phosphate - reduced <-> AMP + HS-[IscS protein] + Nicotinamide adenine dinucleotide phosphate + Thiocarboxy-[ThiS protein]  (cytosol)
   Genes: 1265662.3.3051_21.peg

14. Thiazole synthase (DXYTST)
   1-deoxy-D-xylulose 5-phosphate + Iminoglycine + Thiocarboxy-[ThiS protein] <-> 2-[(2R,5Z)-2-Carboxy-4-methylthiazol-5(2H)-ylidene]ethyl phosphate + 2 Water + proton + [ThiS protein]  (cytosol)
   Genes: 1265662.3.4517.peg

15. thiazole phosphate synthesis (THZPSN)
   ATP + L-cysteine + 1-deoxy-D-xylulose 5-phosphate + L-tyrosine -> 4-Hydroxy-benzyl alcohol + 4-Methyl-5-(2-phosphoethyl)-thiazole + L-alanine + AMP + Carbon dioxide + Water + proton + Diphosphate  (cytosol)
   Genes: SA50_RS27535 and unknown genes and WP_000143862.1 and SA50_RS27525 and (WP_001166842.1 or SA50_RS27530)
   MetaNetX MNXR69971